AGORA2 Escherichia coli O104 H4 str C236 11: Nitrogen metabolism
Organism: Escherichia coli O104 H4 str C236 11
7 reactions and 6 genes.

1. carbamate hydro-lyase (CBMTHL), EC 4.2.1.104
   Cyanate + H2O -> Carbamate  (cytosol)
   Genes: WP_000616241.1 or EUBG_RS21955

2. carbamate hydro-lyase (CBMTHL2), EC 4.2.1.104
   Carbamate + 2 H+ <-> CO2 + Ammonium  (cytosol)
   Genes: WP_000616241.1 or EUBG_RS21955

3. Cyanate C-N-lyase (CYNTCNL)
   Cyanate + H+ + Bicarbonate <-> Carbamate + CO2  (cytosol)
   Genes: EUBG_RS21955 or WP_000616241.1

4. NADH:hydroxylamine oxidoreductase (HAMNOR)
   H2O + NAD+ + Ammonium <-> 2 H+ + Hydroxylamine + NADH  (cytosol)
   Genes: WP_000458817.1 or EUBG_RS19235

5. nitric oxide dioxygenase (NODOx), EC 1.14.12.17
   NADH + 2 Nitric oxide + 2 O2 -> H+ + NAD+ + 2 Nitrate  (cytosol)
   Genes: 1048256.3.3377_88.peg

6. nitric oxide dioxygenase (NODOy), EC 1.14.12.17
   NADPH + 2 Nitric oxide + 2 O2 -> H+ + NADP+ + 2 Nitrate  (cytosol)
   Genes: 1048256.3.3377_88.peg

7. Ureidoglycolate hydrolase (UGLYCH), EC 3.5.3.19
   H2O + 2 H+ + (-)-Ureidoglycolate -> CO2 + glyoxylate + 2 Ammonium  (cytosol)
   Genes: EUBG_RS21175

Genes: WP_000616241.1, EUBG_RS21955, WP_000458817.1, EUBG_RS19235, 1048256.3.3377_88.peg, EUBG_RS21175